purine deoxyribonucleosides degradation I in an organism or community that the file does not name
Subsystem of output_orthofinder_from_IAI1 (PaulineGHG/aucomana), a genome-scale metabolic model of an organism or community that the file does not name. It holds 4 reactions and 2 genes.

1. adenosine deaminase (ADDALT-RXN)
   H+ + H2O + 2'-deoxyadenosine -> ammonium + 2'-deoxyinosine  (cytosol)
   Genes: SF1648

2. purine-nucleoside phosphorylase (DEOXYINOPHOSPHOR-RXN)
   2'-deoxyinosine + phosphate <-> hypoxanthine + 2-deoxy-α-D-ribose 1-phosphate  (cytosol)
   Genes: SF4416

3. purine-nucleoside phosphorylase (DEOXYADENPHOSPHOR-RXN)
   2'-deoxyadenosine + phosphate <-> adenine + 2-deoxy-α-D-ribose 1-phosphate  (cytosol)
   Genes: SF4416

4. purine-nucleoside phosphorylase (DEOXYGUANPHOSPHOR-RXN)
   2'-deoxyguanosine + phosphate <-> guanine + 2-deoxy-α-D-ribose 1-phosphate  (cytosol)
   Genes: SF4416